AGORA2 Acinetobacter baumannii UMB001: Lipopolysaccharide biosynthesis
Organism: Acinetobacter baumannii UMB001
30 reactions and 11 genes.

1. 3-deoxy-D-manno-octulosonic-acid 8-phosphate synthease, reversible, EC 2.5.1.55
   D-Arabinose 5-phosphate + Water + Phosphoenolpyruvate <=> 3-Deoxy-D-manno-octulosonate 8-phosphate + hydrogenphosphate  (cytosol)
   Genes: UMB001_RS0115680
   MetaNetX MNXR3176

2. 3-deoxy-manno-octulosonate-8-phosphatase, EC 3.1.3.45
   Water + 3-Deoxy-D-manno-octulosonate 8-phosphate => 3-Deoxy-D-manno-2-octulosonate + hydrogenphosphate  (cytosol)
   Genes: UMB001_RS0109450
   MetaNetX MNXR3175

3. 3-deoxy-manno-octulosonate cytidylyltransferase, EC 2.7.7.38
   CTP + 3-Deoxy-D-manno-2-octulosonate => CMP-3-deoxy-D-manno-octulosonate + Diphosphate  (cytosol)
   Genes: UMB001_RS0111130
   MetaNetX MNXR69298

4. 3-deoxy-D-manno-octulosonic acid transferase, EC 2.4.99.13
   CMP-3-deoxy-D-manno-octulosonate + KDO-lipid IV(A) <=> CMP + proton + KDO(2)-lipid IV(A)  (cytosol)
   MetaNetX MNXR3620

5. Endotoxin Synthesis (lauroyl transferase), EC 2.3.1.-
   Dodecanoyl-ACP (n-C12:0ACP) + KDO(2)-lipid IV(A) => acyl carrier protein + KDO(2)-lipid IV(A) with laurate  (cytosol)
   Genes: UMB001_RS0109550 or UMB001_RS0100775 or UMB001_RS0101885
   MetaNetX MNXR37169

6. Endotoxin Synthesis (myristoyl transferase), EC 2.3.1.-
   KDO(2)-lipid IV(A) with laurate + Myristoyl-ACP (n-C14:0ACP) => acyl carrier protein + KDO(2)-lipid (A)  (cytosol)
   MetaNetX MNXR26675

7. heptosyltransferase I (LPS core synthesis), EC 2.4.1.-
   ADP-L-glycero-D-manno-heptose + KDO(2)-lipid (A) => ADP + proton + heptosyl-kdo2-lipidA  (cytosol)
   MetaNetX MNXR2941

8. heptosyltransferase II (LPS core synthesis), EC 2.4.1.-
   ADP-L-glycero-D-manno-heptose + heptosyl-kdo2-lipidA => ADP + proton + heptosyl-heptosyl-kdo2-lipidA  (cytosol)
   MetaNetX MNXR2942

9. LPS heptose kinase I (LPS core synthesis), EC 2.7.1.166
   ATP + heptosyl-heptosyl-kdo2-lipidA => ADP + proton + phospho-heptosyl-heptosyl-kdo2-lipidA  (cytosol)
   MetaNetX MNXR69227

10. heptosyltransferase III (LPS core synthesis), EC 2.4.1.-
   ADP-L-glycero-D-manno-heptose + phospho-heptosyl-heptosyl-kdo2-lipidA => ADP + proton + heptosyl-phospho-heptosyl-heptosyl-kdo2-lipidA  (cytosol)
   MetaNetX MNXR83108

11. LPS heptose kinase II (LPS core synthesis), EC 2.7.1.167
   ATP + heptosyl-phospho-heptosyl-heptosyl-kdo2-lipidA => ADP + proton + phospho-heptosyl-phospho-heptosyl-heptosyl-kdo2-lipidA  (cytosol)
   MetaNetX MNXR69228

12. 3-deoxy-D-manno-octulosonic acid transferase III (LPS core biosynthesis), EC 2.4.99.12
   CMP-3-deoxy-D-manno-octulosonate + phospho-heptosyl-phospho-heptosyl-heptosyl-kdo2-lipidA => CMP + proton + kdo-phospho-heptosyl-phospho-heptosyl-heptosyl-kdo2-lipidA  (cytosol)
   MetaNetX MNXR69478

13. rhamnosyltransferase I (LPS core biosynthesis), EC 2.4.1.-
   dTDP-L-rhamnose + kdo-phospho-heptosyl-phospho-heptosyl-heptosyl-kdo2-lipidA => dTDP + proton + inner core oligosaccharide lipid A (E coli)  (cytosol)
   MetaNetX MNXR94267

14. glucosyltransferase I (LPS core synthesis), EC 2.4.1.-
   inner core oligosaccharide lipid A (E coli) + UDPglucose => glucosyl-inner core oligosaccharide lipid A + proton + UDP  (cytosol)
   MetaNetX MNXR94192

15. galactosyltransferase I (LPS core synthesis), EC 2.4.1.-
   glucosyl-inner core oligosaccharide lipid A + UDPglucose => galactosyl-glucosyl-inner core oligosaccharide lipid A + proton + UDP  (cytosol)
   MetaNetX MNXR69104

16. glucosyltransferase II (LPS core synthesis), EC 2.4.1.-
   galactosyl-glucosyl-inner core oligosaccharide lipid A + UDPglucose => glucosyl-galactosyl-glucosyl-inner core oligosaccharide lipid A + proton + UDP  (cytosol)
   MetaNetX MNXR69158

17. glucosyltransferase III (LPS core synthesis), EC 2.4.1.-
   glucosyl-galactosyl-glucosyl-inner core oligosaccharide lipid A + UDPglucose => glucosyl-glucosyl-galactosyl-glucosyl-inner core oligosaccharide lipid A + proton + UDP  (cytosol)
   MetaNetX MNXR69159

18. heptosyltransferase IV (LPS core synthesis), EC 2.4.1.56
   ADP-L-glycero-D-manno-heptose + glucosyl-glucosyl-galactosyl-glucosyl-inner core oligosaccharide lipid A => ADP + core oligosaccharide lipid A + proton  (cytosol)
   MetaNetX MNXR83109

19. 3-deoxy-D-manno-octulosonic acid transferase, EC 2.4.99.12
   CMP-3-deoxy-D-manno-octulosonate + 2,3,23-Tetrakis(beta-hydroxymyristoyl)-D-glucosaminyl-1,6-beta-D-glucosamine 1,4-bisphosphate => CMP + proton + KDO-lipid IV(A)  (cytosol)
   MetaNetX MNXR3619

20. sedoheptulose 7-phosphate isomerase (reversible), EC 5.3.1.-
   Sedoheptulose 7-phosphate <=> D-Glycero-D-manno-heptose 7-phosphate  (cytosol)
   MetaNetX MNXR19002

21. D-glycero-D-manno-heptose 7-phosphate kinase, EC 2.7.1.167, 2.7.7.70
   ATP + D-Glycero-D-manno-heptose 7-phosphate => ADP + D-Glycero-D-manno-heptose 1,7-bisphosphate + proton  (cytosol)
   MetaNetX MNXR58824

22. D-glycero-D-manno-heptose 1,7-bisphosphate phosphatase, EC 3.1.3.82, 3.1.3.83
   D-Glycero-D-manno-heptose 1,7-bisphosphate + Water => D-Glycero-D-manno-heptose 1-phosphate + hydrogenphosphate  (cytosol)
   MetaNetX MNXR2786

23. D-glycero-D-manno-hepose 1-phosphate adenyltransferase, EC 2.7.1.167, 2.7.7.70
   ATP + D-Glycero-D-manno-heptose 1-phosphate + proton => ADP-D-glycero-D-manno-heptose + Diphosphate  (cytosol)
   MetaNetX MNXR74523

24. ADP-D-glycero-D-manno-heptose epimerase, EC 5.1.3.20
   ADP-D-glycero-D-manno-heptose => ADP-L-glycero-D-manno-heptose  (cytosol)
   MetaNetX MNXR74422

25. dTDP-4-dehydrorhamnose reductase, reversible, EC 1.1.1.133
   dTDP-4-dehydro-6-deoxy-L-mannose(2-) + proton + Nicotinamide adenine dinucleotide phosphate - reduced <=> dTDP-L-rhamnose + Nicotinamide adenine dinucleotide phosphate  (cytosol)
   MetaNetX MNXR69950

26. UDP-3-O-acetylglucosamine deacetylase, EC 3.5.1.108
   Water + UDP-3-O-(3-hydroxytetradecanoyl)-N-acetylglucosamine => Acetate + UDP-3-O-(3-hydroxytetradecanoyl)-D-glucosamine  (cytosol)
   Genes: UMB001_RS0108595
   MetaNetX MNXR56025

27. UDP-3-O-(3-hydroxymyristoyl)glucosamine acyltransferase, EC 2.3.1.191
   (R)-3-Hydroxytetradecanoyl-[acyl-carrier protein] + UDP-3-O-(3-hydroxytetradecanoyl)-D-glucosamine => acyl carrier protein + proton + UDP-2,3-bis(3-hydroxytetradecanoyl)glucosamine  (cytosol)
   Genes: UMB001_RS0109075
   MetaNetX MNXR38093

28. Lipid A disaccaride synthase, EC 2.4.1.182
   2,3-Bis(3-hydroxytetradecanoyl)-beta-D-glucosaminyl 1-phosphate + UDP-2,3-bis(3-hydroxytetradecanoyl)glucosamine => proton + Lipid A Disaccharide + UDP  (cytosol)
   Genes: UMB001_RS0105960
   MetaNetX MNXR55674

29. Tetraacyldisaccharide 4kinase, EC 2.7.1.130
   ATP + Lipid A Disaccharide => ADP + proton + 2,3,23-Tetrakis(beta-hydroxymyristoyl)-D-glucosaminyl-1,6-beta-D-glucosamine 1,4-bisphosphate  (cytosol)
   Genes: UMB001_RS0111135
   MetaNetX MNXR5010

30. UDP-sugar hydrolase, EC 3.6.1.45
   Water + UDP-2,3-bis(3-hydroxytetradecanoyl)glucosamine => 2 proton + 2,3-Bis(3-hydroxytetradecanoyl)-beta-D-glucosaminyl 1-phosphate + UMP  (cytosol)
   Genes: UMB001_RS0103460
   MetaNetX MNXR5314